target_model_Cluster14_nrps (kaist-sbml/gem): Reactions with no subsystem
Organism: an organism or community that the file does not name
12 reactions and 16 genes.

- Malonyl-CoA + D-4-hydroxyphenylglycine zwitterion + L-Threonine + 2 ATP => 2 AMP + 2 H2O + CoA + 2 Diphosphate + Bicarbonate + Cluster01_t1pks_nrps in the cytoplasm. Cluster01_t1pks_nrps, encoded by XNR_RS00095 and XNR_RS00155 and XNR_RS00120 and XNR_RS00080 and XNR_RS00110 and XNR_RS00105 and XNR_RS00115.
- Cluster01_t1pks_nrps [cytoplasm] => Cluster01_t1pks_nrps [extracellular]. Transport_Cluster01_t1pks_nrps, no gene assigned.
- Cluster01_t1pks_nrps + Cluster01 t1pks nrps e => in the extracellular. Ex_Cluster01_t1pks_nrps, no gene assigned.
- Malonyl-CoA + Ornithine + H+ + NADPH + ATP => AMP + CoA + 2 H2O + Cluster02_nrps_t1pks + NADP+ + Diphosphate + Bicarbonate in the cytoplasm. Cluster02_nrps_t1pks, encoded by XNR_RS00980 and XNR_RS01005 and XNR_RS00995.
- Cluster02_nrps_t1pks [cytoplasm] => Cluster02_nrps_t1pks [extracellular]. Transport_Cluster02_nrps_t1pks, no gene assigned.
- Cluster02_nrps_t1pks + Cluster02 nrps t1pks e => in the extracellular. Ex_Cluster02_nrps_t1pks, no gene assigned.
- L-Phenylalanine + L-Arginine + 2 L-Threonine + 6 ATP + L-Valine + L-Tryptophan => 6 AMP + Cluster07_nrps + 6 H2O + 6 Diphosphate in the cytoplasm. Cluster07_nrps, encoded by XNR_RS04905 and XNR_RS04960 and XNR_RS04870 and XNR_RS04880 and XNR_RS04815.
- Cluster07_nrps [cytoplasm] => Cluster07_nrps [extracellular]. Transport_Cluster07_nrps, no gene assigned.
- Cluster07_nrps + Cluster07 nrps e => in the extracellular. Ex_Cluster07_nrps, no gene assigned.
- 2 L-Lysine + 3 ATP + Ornithine => 3 AMP + 3 Diphosphate + 3 H2O + Cluster14_nrps in the cytoplasm. Cluster14_nrps, encoded by XNR_RS15590.
- Cluster14_nrps [cytoplasm] => Cluster14_nrps [extracellular]. Transport_Cluster14_nrps, no gene assigned.
- Cluster14_nrps + Cluster14 nrps e => in the extracellular. Ex_Cluster14_nrps, no gene assigned.